UDP-N-acetyl-D-glucosamine biosynthesis I in an organism or community that the file does not name
Subsystem of GCA_006742065.1 (dienerlab/2026_strain_course), a genome-scale metabolic model of an organism or community that the file does not name. It holds 9 reactions and 5 genes.

- D-glucose-6-phosphate ⇌ D-fructose-6-phosphate in the cytosol. D-glucose-6-phosphate aldose-ketose-isomerase (EC 5.3.1.9), encoded by AP019716_1_335 or AP019716_1_3446. KEGG R00771; MetaNetX MNXR106678.
- L-Glutamine + D-fructose-6-phosphate ⇌ L-Glutamate + D-Glucosamine phosphate in the cytosol. L-glutamine:D-fructose-6-phosphate isomerase (deaminating) (EC 2.6.1.16), encoded by AP019716_1_259. KEGG R00768; MetaNetX MNXR106675.
- L-Glutamine + 6-O-phosphonato-beta-D-fructofuranose ⇌ L-Glutamate + D-Glucosamine phosphate in the cytosol. L-glutamine:D-fructose-6-phosphate isomerase (deaminating) (EC 2.6.1.16), encoded by AP019716_1_259.
- D-Glucosamine1-phosphate ⇌ D-Glucosamine phosphate in the cytosol. D-Glucosamine 1-phosphate 1,6-phosphomutase (EC 5.4.2.10), encoded by AP019716_1_236. KEGG R02060; MetaNetX MNXR102526.
- beta-D-Glucose 6-phosphate ⇌ D-fructose-6-phosphate in the cytosol. beta-D-Glucose 6-phosphate ketol-isomerase (EC 5.3.1.9), encoded by AP019716_1_335 or AP019716_1_3446.
- D-glucose-6-phosphate ⇌ beta-D-Glucose 6-phosphate in the cytosol. alpha-D-Glucose 6-phosphate ketol-isomerase (EC 5.3.1.9), encoded by AP019716_1_335 or AP019716_1_3446.
- Acetyl-CoA + D-Glucosamine1-phosphate → H+ + CoA + N-Acetyl-D-glucosamine1-phosphate in the cytosol. Acetyl-CoA:D-glucosamine-1-phosphate N-acetyltransferase (EC 2.3.1.157), encoded by AP019716_1_97.
- UTP + N-Acetyl-D-glucosamine1-phosphate ⇌ PPi + UDP-N-acetylglucosamine in the cytosol. UTP:N-acetyl-alpha-D-glucosamine-1-phosphate uridylyltransferase (EC 2.7.7.23), encoded by AP019716_1_97.
- 6-O-phosphonato-alpha-D-glucopyranose ⇌ 6-O-phosphonato-beta-D-fructofuranose in the cytosol. alpha-D-Glucose 6-phosphate ketol-isomerase (EC 5.3.1.9), encoded by AP019716_1_335 or AP019716_1_3446.